One subsystem of iJN1463_naringenin_mod (SBGlab/introduccion_a_FLYCOP), a genome-scale metabolic model of Pseudomonas putida KT2440: 103 reactions and 46 genes.
The model file names no subsystems; reactions are grouped by the subsystem or pathway that their identifiers have in BiGG, VMH, KEGG or MetaCyc, so a group may be only a fragment of its pathway.

- Ethanolamine -> Acetaldehyde + Ammonium in the cytosol. Ethanolamine ammonia-lyase (EC 4.3.1.7), encoded by PP_0543 and PP_0542.
- ATP [cytosol] + CoA [cytosol] + Decanoate (n-C10:0) [periplasm] + H+ [periplasm] -> AMP [cytosol] + Decanoyl-CoA (n-C10:0CoA) [cytosol] + H+ [cytosol] + Diphosphate [cytosol]. Fatty-acid-CoA ligase (decanoate transport via vectoral Co-A coupling), encoded by PP_4549 or PP_4550 or PP_2213.
- Decanoyl-CoA (n-C10:0CoA) + H2O -> CoA + Decanoate (n-C10:0) + H+ in the cytosol. Fatty-acid-CoA thioesterase (decanoate) (EC 3.1.2.2), encoded by PP_4762.
- ATP [cytosol] + CoA [cytosol] + Dodecanoate (n-C12:0) [periplasm] + H+ [periplasm] -> AMP [cytosol] + Dodecanoyl-CoA (n-C12:0CoA) [cytosol] + H+ [cytosol] + Diphosphate [cytosol]. Fatty-acid-CoA ligase (dodecanoate transport via vectoral Co-A coupling), encoded by PP_4549 or PP_4550 or PP_2213.
- Dodecanoyl-CoA (n-C12:0CoA) + H2O -> CoA + Dodecanoate (n-C12:0) + H+ in the cytosol. Fatty-acid-CoA thioesterase (dodecanoate) (EC 3.1.2.2), encoded by PP_4762.
- ATP [cytosol] + CoA [cytosol] + H+ [periplasm] + Tetradecanoate (n-C14:0) [periplasm] -> AMP [cytosol] + H+ [cytosol] + Diphosphate [cytosol] + Tetradecanoyl-CoA (n-C14:0CoA) [cytosol]. Fatty-acid-CoA ligase (tetradecanoate transport via vectoral Co-A coupling), encoded by PP_4549 or PP_4550 or PP_2213.
- H2O + Tetradecanoyl-CoA (n-C14:0CoA) -> CoA + H+ + Tetradecanoate (n-C14:0) in the cytosol. Fatty-acid-CoA thioesterase (tetradecanoate) (EC 3.1.2.2), encoded by PP_4762.
- ATP [cytosol] + CoA [cytosol] + H+ [periplasm] + Tetradecenoate (n-C14:1) [periplasm] -> AMP [cytosol] + H+ [cytosol] + Diphosphate [cytosol] + Tetradecenoyl-CoA (n-C14:1CoA) [cytosol]. Fatty-acid-CoA ligase (tetradecenoate transport via vectoral Co-A coupling), encoded by PP_4549 or PP_4550 or PP_2213.
- H2O + Tetradecenoyl-CoA (n-C14:1CoA) -> CoA + H+ + Tetradecenoate (n-C14:1) in the cytosol. Fatty-acid-CoA thioesterase (tetradecenoate), encoded by PP_4762.
- ATP [cytosol] + CoA [cytosol] + H+ [periplasm] + Hexadecanoate (n-C16:0) [periplasm] -> AMP [cytosol] + H+ [cytosol] + Palmitoyl-CoA (n-C16:0CoA) [cytosol] + Diphosphate [cytosol]. Fatty-acid-CoA ligase (hexadecanoate transport via vectoral Co-A coupling), encoded by PP_4549 or PP_4550 or PP_2213.
- H2O + Palmitoyl-CoA (n-C16:0CoA) -> CoA + H+ + Hexadecanoate (n-C16:0) in the cytosol. Fatty-acid-CoA thioesterase (hexadecanoate) (EC 3.1.2.2, 3.1.2.22), encoded by PP_0418 or PP_4762.
- ATP [cytosol] + CoA [cytosol] + H+ [periplasm] + Hexadecenoate (n-C16:1) [periplasm] -> AMP [cytosol] + H+ [cytosol] + Hexadecenoyl-CoA (n-C16:1CoA) [cytosol] + Diphosphate [cytosol]. Fatty-acid-CoA ligase (hexadecenoate transport via vectoral Co-A coupling), encoded by PP_4549 or PP_4550 or PP_2213.
- H2O + Hexadecenoyl-CoA (n-C16:1CoA) -> CoA + H+ + Hexadecenoate (n-C16:1) in the cytosol. Fatty-acid-CoA thioesterase (hexadecenoate), encoded by PP_4762.
- ATP [cytosol] + CoA [cytosol] + H+ [periplasm] + Octadecanoate (n-C18:0) [periplasm] -> AMP [cytosol] + H+ [cytosol] + Diphosphate [cytosol] + Stearoyl-CoA (n-C18:0CoA) [cytosol]. Fatty-acid-CoA ligase (octadecanoate transport via vectoral Co-A coupling), encoded by PP_4549 or PP_4550 or PP_2213.
- H2O + Stearoyl-CoA (n-C18:0CoA) -> CoA + H+ + Octadecanoate (n-C18:0) in the cytosol. Fatty-acid-CoA thioesterase (octadecanoate) (EC 3.1.2.2), encoded by PP_4762.
- ATP [cytosol] + CoA [cytosol] + H+ [periplasm] + Octadecenoate (n-C18:1) [periplasm] -> AMP [cytosol] + H+ [cytosol] + Octadecenoyl-CoA (n-C18:1CoA) [cytosol] + Diphosphate [cytosol]. Fatty-acid-CoA ligase (octadecenoate transport via vectoral Co-A coupling), encoded by PP_4549 or PP_4550 or PP_2213.
- H2O + Octadecenoyl-CoA (n-C18:1CoA) -> CoA + H+ + Octadecenoate (n-C18:1) in the cytosol. Fatty-acid-CoA thioesterase (octadecenoate), encoded by PP_4762.
- ATP [cytosol] + CoA [cytosol] + H+ [periplasm] + Hexanoate (n-C6:0) [periplasm] -> AMP [cytosol] + H+ [cytosol] + Hexanoyl-CoA (n-C6:0CoA) [cytosol] + Diphosphate [cytosol]. Fatty-acid-CoA ligase (hexanoate transport via vectoral Co-A coupling), encoded by PP_4549 or PP_4550 or PP_2213.
- H2O + Hexanoyl-CoA (n-C6:0CoA) -> CoA + H+ + Hexanoate (n-C6:0) in the cytosol. Fatty-acid-CoA thioesterase (hexanoate), encoded by PP_4762.
- ATP [cytosol] + CoA [cytosol] + H+ [periplasm] + Octanoate (n-C8:0) [periplasm] -> AMP [cytosol] + H+ [cytosol] + Octanoyl-CoA (n-C8:0CoA) [cytosol] + Diphosphate [cytosol]. Fatty-acid-CoA ligase (octanoate transport via vectoral Co-A coupling), encoded by PP_4549 or PP_4550 or PP_2213.
- H2O + Octanoyl-CoA (n-C8:0CoA) -> CoA + H+ + Octanoate (n-C8:0) in the cytosol. Fatty-acid-CoA thioesterase (octanoate), encoded by PP_4762.
- Acetyl-CoA + D-Glucosamine 1-phosphate -> N-Acetyl-D-glucosamine 1-phosphate + CoA + H+ in the cytosol. Glucosamine-1-phosphate N-acetyltransferase (EC 2.3.1.157, 2.3.1.4), encoded by PP_5411.
- N-Acetyl-D-glucosamine 1-phosphate + H+ + UTP -> Diphosphate + UDP-N-acetyl-D-glucosamine in the cytosol. UDP-N-acetylglucosamine diphosphorylase (EC 2.7.7.23), encoded by PP_5411.
- UDP-N-acetyl-D-glucosamine <-> UDP-N-acetyl-D-mannosamine in the cytosol. UDP-N-acetylglucosamine 2-epimerase (EC 5.1.3.14), encoded by PP_1811.
- Phosphoenolpyruvate + UDP-N-acetyl-D-glucosamine -> Phosphate + UDP-N-acetyl-3-O-(1-carboxyvinyl)-D-glucosamine in the cytosol. UDP-N-acetylglucosamine 1-carboxyvinyltransferase (EC 2.5.1.7), encoded by PP_0964.
- H+ + NADPH + UDP-N-acetyl-3-O-(1-carboxyvinyl)-D-glucosamine -> NADP+ + UDP-N-acetylmuramate in the cytosol. UDP-N-acetylenolpyruvoylglucosamine reductase (EC 1.3.1.98), encoded by PP_1904 or PP_3745.
- L-Alanine + ATP + UDP-N-acetylmuramate -> ADP + H+ + Phosphate + UDP-N-acetylmuramoyl-L-alanine in the cytosol. UDP-N-acetylmuramoyl-L-alanine synthetase (EC 6.3.2.8), encoded by PP_1338 or PP_0547.
- ATP + D-Glutamate + UDP-N-acetylmuramoyl-L-alanine -> ADP + H+ + Phosphate + UDP-N-acetylmuramoyl-L-alanyl-D-glutamate in the cytosol. UDP-N-acetylmuramoyl-L-alanyl-D-glutamate synthetase (EC 6.3.2.9), encoded by PP_1335.
- Meso-2,6-Diaminoheptanedioate + ATP + UDP-N-acetylmuramoyl-L-alanyl-D-glutamate -> ADP + H+ + Phosphate + UDP-N-acetylmuramoyl-L-alanyl-D-gamma-glutamyl-meso-2,6-diaminopimelate in the cytosol. UDP-N-acetylmuramoyl-L-alanyl-D-glutamyl-meso-2,6-diaminopimelate synthetase (EC 6.3.2.13), encoded by PP_1332.
- D-Alanyl-D-alanine + ATP + UDP-N-acetylmuramoyl-L-alanyl-D-gamma-glutamyl-meso-2,6-diaminopimelate -> ADP + H+ + Phosphate + UDP-N-acetylmuramoyl-L-alanyl-D-glutamyl-meso-2,6-diaminopimeloyl-D-alanyl-D-alanine in the cytosol. UDP-N-acetylmuramoyl-L-alanyl-D-glutamyl-meso-2,6-diaminopimeloyl-D-alanyl-D-alanine synthetase (EC 6.3.2.10), encoded by PP_1333.
- Undecaprenyl phosphate + UDP-N-acetylmuramoyl-L-alanyl-D-glutamyl-meso-2,6-diaminopimeloyl-D-alanyl-D-alanine -> Undecaprenyl-diphospho-N-acetylmuramoyl-L-alanyl-D-glutamyl-meso-2,6-diaminopimeloyl-D-alanyl-D-alanine + UMP in the cytosol. Phospho-N-acetylmuramoyl-pentapeptide-transferase (meso-2,6-diaminopimelate) (EC 2.7.8.13), encoded by PP_1334.
- UDP-N-acetyl-D-glucosamine + Undecaprenyl-diphospho-N-acetylmuramoyl-L-alanyl-D-glutamyl-meso-2,6-diaminopimeloyl-D-alanyl-D-alanine -> H+ + Undecaprenyl-diphospho-N-acetylmuramoyl-(N-acetylglucosamine)-L-ala-D-glu-meso-2,6-diaminopimeloyl-D-ala-D-ala + UDP in the cytosol. UDP-N-acetylglucosamine-N-acetylmuramyl-(pentapeptide)pyrophosphoryl-undecaprenol N-acetylglucosamine transferase (EC 2.4.1.227), encoded by PP_1337.
- UDP-N-acetyl-D-glucosamine + Undecaprenyl phosphate -> UMP + Undecaprenyl diphospho N-acetyl-glucosamine in the cytosol. UDP-N-acetylglucosamine:undecaprenylphosphate N-acetylglucosamine -1-phosphate transferase, encoded by PP_1804.
- DTTP + D-Glucose 1-phosphate + H+ -> DTDPglucose + Diphosphate in the cytosol. Glucose-1-phosphate thymidylyltransferase (EC 2.7.7.24), encoded by PP_1783.
- DTDPglucose -> DTDP-4-dehydro-6-deoxy-D-glucose + H2O in the cytosol. DTDPglucose 4,6-dehydratase (EC 4.2.1.46), encoded by PP_1785.
- DTDP-4-dehydro-6-deoxy-D-glucose -> DTDP-4-dehydro-6-deoxy-L-mannose in the cytosol. DTDP-4-dehydrorhamnose 3,5-epimerase (EC 5.1.3.13), encoded by PP_0265 or PP_1782.
- DTDP-4-dehydro-6-deoxy-L-mannose + H+ + NADPH -> DTDP-L-rhamnose + NADP+ in the cytosol. DTDP-4-dehydrorhamnose reductase (EC 1.1.1.133), encoded by PP_1784 or PP_0500.
- D-Glucose 1-phosphate + H+ + UTP -> Diphosphate + UDPglucose in the cytosol. UTP-glucose-1-phosphate uridylyltransferase (irreversible) (EC 2.7.7.64, 2.7.7.9), encoded by PP_3821.
- D-Fructose 6-phosphate + L-Glutamine -> D-Glucosamine 6-phosphate + L-Glutamate in the cytosol. Glutamine-fructose-6-phosphate transaminase (EC 2.6.1.16), encoded by PP_5409.
- D-Glucosamine 1-phosphate <-> D-Glucosamine 6-phosphate in the cytosol. Phosphoglucosamine mutase (EC 5.4.2.10), encoded by PP_4716 or PP_5288.
- D-Glutamate <-> L-Glutamate in the cytosol. Glutamate racemase (EC 5.1.1.3), encoded by PP_0736.
- GDP + H+ + D-Mannose 1-phosphate -> GDP-D-mannose + Phosphate in the cytosol. Mannose-1-phosphate guanylyltransferase (GDP) (EC 2.7.7.22), encoded by PP_1277 or PP_1776.
- GDP-D-mannose -> GDP-4-dehydro-6-deoxy-D-mannose + H2O in the cytosol. GDP-D-mannose dehydratase (EC 4.2.1.47), encoded by PP_1799.
- H2O + 1D-myo-Inositol 1-phosphate -> Myo-Inositol + Phosphate in the cytosol. Myo-inositol 1-phosphatase (EC 3.1.3.25), encoded by PP_0838.
- H2O + Undecaprenyl diphosphate -> H+ + Phosphate + Undecaprenyl phosphate in the cytosol. Undecaprenyl-diphosphatase, encoded by PP_2862.
- H2O + Undecaprenyl diphosphate -> H+ + Phosphate + Undecaprenyl phosphate in the periplasm. Undecaprenyl-diphosphatase (periplasm), encoded by PP_2862.
- 2 D-Alanine + ATP <-> ADP + D-Alanyl-D-alanine + H+ + Phosphate in the cytosol. D-alanine-D-alanine ligase (reversible) (EC 6.3.2.4), encoded by PP_4346 or PP_1339.
- Acetoacetyl-ACP + H+ + NADPH <-> (3R)-3-Hydroxyacyl-[acyl-carrier protein] + NADP+ in the cytosol. 3-oxoacyl-[acyl-carrier-protein] reductase (n-C4:0) (EC 1.1.1.100), encoded by PP_1914.
- (3R)-3-Hydroxyacyl-[acyl-carrier protein] -> But-2-enoyl-[acyl-carrier protein] + H2O in the cytosol. 3-hydroxyacyl-[acyl-carrier-protein] dehydratase (n-C4:0) (EC 4.2.1.58), encoded by PP_1602 or PP_4174.
- But-2-enoyl-[acyl-carrier protein] + H+ + NADPH -> Butyryl-ACP (n-C4:0ACP) + NADP+ in the cytosol. Enoyl-[acyl-carrier-protein] reductase (NADPH) (n-C4:0) (EC 2.3.1.86), no gene assigned.
- Butyryl-ACP (n-C4:0ACP) + H+ + Malonyl-[acyl-carrier protein] -> 3-Oxohexanoyl-[acyl-carrier protein] + Acyl carrier protein + CO2 in the cytosol. 3-oxoacyl-[acyl-carrier-protein] synthase (n-C6:0) (EC 2.3.1.86), encoded by PP_1916 or PP_4175 or PP_3303.
- 3-Oxohexanoyl-[acyl-carrier protein] + H+ + NADPH <-> (R)-3-Hydroxyhexanoyl-[acyl-carrier protein] + NADP+ in the cytosol. 3-oxoacyl-[acyl-carrier-protein] reductase (n-C6:0) (EC 1.1.1.100, 2.3.1.-, 2.3.1.85), encoded by PP_1914.
- (R)-3-Hydroxyhexanoyl-[acyl-carrier protein] -> H2O + Trans-Hex-2-enoyl-[acyl-carrier protein] in the cytosol. 3-hydroxyacyl-[acyl-carrier-protein] dehydratase (n-C6:0) (EC 2.3.1.-, 2.3.1.85, 2.3.1.86), encoded by PP_4174 or PP_1602.
- H+ + NADPH + Trans-Hex-2-enoyl-[acyl-carrier protein] -> Hexanoyl-ACP (n-C6:0ACP) + NADP+ in the cytosol. Enoyl-[acyl-carrier-protein] reductase (NADPH) (n-C6:0) (EC 2.3.1.86), no gene assigned.
- H+ + Hexanoyl-ACP (n-C6:0ACP) + Malonyl-[acyl-carrier protein] -> 3-Oxooctanoyl-[acyl-carrier protein] + Acyl carrier protein + CO2 in the cytosol. 3-oxoacyl-[acyl-carrier-protein] synthase (n-C8:0) (EC 2.3.1.86), encoded by PP_1916 or PP_4175 or PP_3303.
- 3-Oxooctanoyl-[acyl-carrier protein] + H+ + NADPH <-> (R)-3-Hydroxyoctanoyl-[acyl-carrier protein] + NADP+ in the cytosol. 3-oxoacyl-[acyl-carrier-protein] reductase (n-C8:0) (EC 1.1.1.100, 2.3.1.-, 2.3.1.85), encoded by PP_1914.
- (R)-3-Hydroxyoctanoyl-[acyl-carrier protein] -> H2O + Trans-Oct-2-enoyl-[acyl-carrier protein] in the cytosol. 3-hydroxyacyl-[acyl-carrier-protein] dehydratase (n-C8:0) (EC 2.3.1.-, 2.3.1.85, 2.3.1.86), encoded by PP_1602 or PP_4174.
- H+ + NADPH + Trans-Oct-2-enoyl-[acyl-carrier protein] -> Octanoyl-ACP (n-C8:0ACP) + NADP+ in the cytosol. Enoyl-[acyl-carrier-protein] reductase (NADPH) (n-C8:0) (EC 2.3.1.86), no gene assigned.
- H2O + Octanoyl-ACP (n-C8:0ACP) -> Acyl carrier protein + H+ + Octanoate (n-C8:0) in the cytosol. Fatty-acyl-ACP hydrolase (EC 3.1.2.21), encoded by PP_0922.
- H+ + Malonyl-[acyl-carrier protein] + Octanoyl-ACP (n-C8:0ACP) -> 3-Oxodecanoyl-[acyl-carrier protein] + Acyl carrier protein + CO2 in the cytosol. 3-oxoacyl-[acyl-carrier-protein] synthase (n-C10:0) (EC 2.3.1.86), encoded by PP_1916 or PP_4175 or PP_3303.
- 3-Oxodecanoyl-[acyl-carrier protein] + H+ + NADPH <-> (R)-3-Hydroxydecanoyl-[acyl-carrier protein] + NADP+ in the cytosol. 3-oxoacyl-[acyl-carrier-protein] reductase (n-C10:0) (EC 1.1.1.100, 2.3.1.-, 2.3.1.85), encoded by PP_1914.
- (R)-3-Hydroxydecanoyl-[acyl-carrier protein] -> H2O + Trans-Dec-2-enoyl-[acyl-carrier protein] in the cytosol. 3-hydroxyacyl-[acyl-carrier-protein] dehydratase (n-C10:0) (EC 2.3.1.-, 2.3.1.85, 2.3.1.86), encoded by PP_1602 or PP_4174.
- Trans-Dec-2-enoyl-[acyl-carrier protein] <-> Cis-dec-3-enoyl-[acyl-carrier protein] (n-C10:1) in the cytosol. Trans-2-decenoyl-ACP isomerase, encoded by PP_4174.
- Cis-dec-3-enoyl-[acyl-carrier protein] (n-C10:1) + H+ + Malonyl-[acyl-carrier protein] -> 3-oxo-cis-dodec-5-enoyl-[acyl-carrier protein] + Acyl carrier protein + CO2 in the cytosol. 3-oxoacyl-[acyl-carrier-protein] synthase (n-C12:1) (EC 2.3.1.41), encoded by PP_4175.
- 3-oxo-cis-dodec-5-enoyl-[acyl-carrier protein] + H+ + NADPH -> (R)-3-hydroxy-cis-dodec-5-enoyl-[acyl-carrier protein] + NADP+ in the cytosol. 3-oxoacyl-[acyl-carrier-protein] reductase (n-C12:1) (EC 1.1.1.100), encoded by PP_1914.
- (R)-3-hydroxy-cis-dodec-5-enoyl-[acyl-carrier protein] -> H2O + Trans-3-cis-5-dodecenoyl-[acyl-carrier protein] in the cytosol. 3-hydroxyacyl-[acyl-carrier-protein] dehydratase (n-C12:1) (EC 4.2.1.61), encoded by PP_4174 or PP_1602.
- H+ + NADH + Trans-3-cis-5-dodecenoyl-[acyl-carrier protein] -> Cis-dodec-5-enoyl-[acyl-carrier protein] (n-C12:1) + NAD+ in the cytosol. Enoyl-[acyl-carrier-protein] reductase (NADH) (n-C12:1) (EC 1.3.1.9), encoded by PP_4635.
- Cis-dodec-5-enoyl-[acyl-carrier protein] (n-C12:1) + H+ + Malonyl-[acyl-carrier protein] -> 3-oxo-cis-myristol-7-eoyl-[acyl-carrier protein] + Acyl carrier protein + CO2 in the cytosol. 3-oxoacyl-[acyl-carrier-protein] synthase (n-C14:1) (EC 2.3.1.41), encoded by PP_4175.
- 3-oxo-cis-myristol-7-eoyl-[acyl-carrier protein] + H+ + NADPH -> (R)-3-hydroxy-cis-myristol-7-eoyl-[acyl-carrier protein] + NADP+ in the cytosol. 3-oxoacyl-[acyl-carrier-protein] reductase (n-C14:1) (EC 1.1.1.100), encoded by PP_1914.
- (R)-3-hydroxy-cis-myristol-7-eoyl-[acyl-carrier protein] -> H2O + Trans-3-cis-7-myristoleoyl-[acyl-carrier protein] in the cytosol. 3-hydroxyacyl-[acyl-carrier-protein] dehydratase (n-C14:1) (EC 4.2.1.61), encoded by PP_4174 or PP_1602.
- H+ + NADPH + Trans-3-cis-7-myristoleoyl-[acyl-carrier protein] -> NADP+ + Cis-tetradec-7-enoyl-[acyl-carrier protein] (n-C14:1) in the cytosol. Enoyl-[acyl-carrier-protein] reductase (NADPH) (n-C14:1) (EC 1.3.1.10), no gene assigned.
- H2O + Cis-tetradec-7-enoyl-[acyl-carrier protein] (n-C14:1) -> Acyl carrier protein + H+ + Tetradecenoate (n-C14:1) in the cytosol. Fatty-acyl-ACP hydrolase (EC 3.1.2.14), encoded by PP_0922.
- H+ + Malonyl-[acyl-carrier protein] + Cis-tetradec-7-enoyl-[acyl-carrier protein] (n-C14:1) -> 3-oxo-cis-palm-9-eoyl-[acyl-carrier protein] + Acyl carrier protein + CO2 in the cytosol. 3-oxoacyl-[acyl-carrier-protein] synthase (n-C16:1) (EC 2.3.1.41), encoded by PP_4175.
- 3-oxo-cis-palm-9-eoyl-[acyl-carrier protein] + H+ + NADPH -> (R)-3-hydroxy-cis-palm-9-eoyl-[acyl-carrier protein] + NADP+ in the cytosol. 3-oxoacyl-[acyl-carrier-protein] reductase (n-C16:1) (EC 1.1.1.100), encoded by PP_1914.
- (R)-3-hydroxy-cis-palm-9-eoyl-[acyl-carrier protein] -> H2O + Trans-3-cis-9-palmitoleoyl-[acyl-carrier protein] in the cytosol. 3-hydroxyacyl-[acyl-carrier-protein] dehydratase (n-C16:1) (EC 4.2.1.61), encoded by PP_4174 or PP_1602.
- H+ + NADPH + Trans-3-cis-9-palmitoleoyl-[acyl-carrier protein] -> Cis-hexadec-9-enoyl-[acyl-carrier protein] (n-C16:1) + NADP+ in the cytosol. Enoyl-[acyl-carrier-protein] reductase (NADPH) (n-C16:1) (EC 1.3.1.10), no gene assigned.
- H2O + Cis-hexadec-9-enoyl-[acyl-carrier protein] (n-C16:1) -> Acyl carrier protein + H+ + Hexadecenoate (n-C16:1) in the cytosol. Fatty-acyl-ACP hydrolase (EC 3.1.2.14), encoded by PP_0922.
- H+ + Cis-hexadec-9-enoyl-[acyl-carrier protein] (n-C16:1) + Malonyl-[acyl-carrier protein] -> 3-oxo-cis-vacc-11-enoyl-[acyl-carrier protein] + Acyl carrier protein + CO2 in the cytosol. 3-oxoacyl-[acyl-carrier-protein] synthase (n-C18:1) (EC 2.3.1.179), encoded by PP_4175.
- 3-oxo-cis-vacc-11-enoyl-[acyl-carrier protein] + H+ + NADPH -> (R)-3-hydroxy-cis-vacc-11-enoyl-[acyl-carrier protein] + NADP+ in the cytosol. 3-oxoacyl-[acyl-carrier-protein] reductase (n-C18:1) (EC 1.1.1.100), encoded by PP_1914.
- (R)-3-hydroxy-cis-vacc-11-enoyl-[acyl-carrier protein] -> H2O + Trans-3-cis-11-vacceoyl-[acyl-carrier protein] in the cytosol. 3-hydroxyacyl-[acyl-carrier-protein] dehydratase (n-C18:1) (EC 4.2.1.61), encoded by PP_1602 or PP_4174.
- H+ + NADPH + Trans-3-cis-11-vacceoyl-[acyl-carrier protein] -> NADP+ + Cis-octadec-11-enoyl-[acyl-carrier protein] (n-C18:1) in the cytosol. Enoyl-[acyl-carrier-protein] reductase (NADPH) (n-C18:1) (EC 1.3.1.10), no gene assigned.
- H+ + NADPH + Trans-3-cis-5-dodecenoyl-[acyl-carrier protein] -> Cis-dodec-5-enoyl-[acyl-carrier protein] (n-C12:1) + NADP+ in the cytosol. Enoyl-[acyl-carrier-protein] reductase (NADPH) (n-C12:1) (EC 1.3.1.10), no gene assigned.
- H+ + NADPH + Trans-Dec-2-enoyl-[acyl-carrier protein] -> Decanoyl-ACP (n-C10:0ACP) + NADP+ in the cytosol. Enoyl-[acyl-carrier-protein] reductase (NADPH) (n-C10:0) (EC 2.3.1.86), no gene assigned.
- Decanoyl-ACP (n-C10:0ACP) + H2O -> Acyl carrier protein + Decanoate (n-C10:0) + H+ in the cytosol. Fatty-acyl-ACP hydrolase (EC 3.1.2.21), encoded by PP_0922.
- Decanoyl-ACP (n-C10:0ACP) + H+ + Malonyl-[acyl-carrier protein] -> 3-Oxododecanoyl-[acyl-carrier protein] + Acyl carrier protein + CO2 in the cytosol. 3-oxoacyl-[acyl-carrier-protein] synthase (n-C12:0) (EC 2.3.1.86), encoded by PP_1916 or PP_4175 or PP_3303.
- 3-Oxododecanoyl-[acyl-carrier protein] + H+ + NADPH <-> (R)-3-Hydroxydodecanoyl-[acyl-carrier protein] + NADP+ in the cytosol. 3-oxoacyl-[acyl-carrier-protein] reductase (n-C12:0) (EC 1.1.1.100, 2.3.1.-, 2.3.1.85), encoded by PP_1914.
- (R)-3-Hydroxydodecanoyl-[acyl-carrier protein] -> H2O + Trans-Dodec-2-enoyl-[acyl-carrier protein] in the cytosol. 3-hydroxyacyl-[acyl-carrier-protein] dehydratase (n-C12:0) (EC 2.3.1.-, 2.3.1.85, 2.3.1.86), encoded by PP_4174 or PP_1602.
- H+ + NADPH + Trans-Dodec-2-enoyl-[acyl-carrier protein] -> Dodecanoyl-ACP (n-C12:0ACP) + NADP+ in the cytosol. Enoyl-[acyl-carrier-protein] reductase (NADPH) (n-C12:0) (EC 2.3.1.86), no gene assigned.
- Dodecanoyl-ACP (n-C12:0ACP) + H2O -> Acyl carrier protein + Dodecanoate (n-C12:0) + H+ in the cytosol. Fatty-acyl-ACP hydrolase (EC 3.1.2.21), encoded by PP_0922.
- Dodecanoyl-ACP (n-C12:0ACP) + H+ + Malonyl-[acyl-carrier protein] -> 3-Oxotetradecanoyl-[acyl-carrier protein] + Acyl carrier protein + CO2 in the cytosol. 3-oxoacyl-[acyl-carrier-protein] synthase (n-C14:0) (EC 2.3.1.86), encoded by PP_1916 or PP_4175 or PP_3303.
- 3-Oxotetradecanoyl-[acyl-carrier protein] + H+ + NADPH <-> (R)-3-Hydroxytetradecanoyl-[acyl-carrier protein] + NADP+ in the cytosol. 3-oxoacyl-[acyl-carrier-protein] reductase (n-C14:0) (EC 1.1.1.100, 2.3.1.-, 2.3.1.85), encoded by PP_1914.
- (R)-3-Hydroxytetradecanoyl-[acyl-carrier protein] -> H2O + Trans-Tetradec-2-enoyl-[acyl-carrier protein] in the cytosol. 3-hydroxyacyl-[acyl-carrier-protein] dehydratase (n-C14:0) (EC 2.3.1.-, 2.3.1.85, 2.3.1.86), encoded by PP_1602 or PP_4174.
- H+ + NADPH + Trans-Tetradec-2-enoyl-[acyl-carrier protein] -> Myristoyl-ACP (n-C14:0ACP) + NADP+ in the cytosol. Enoyl-[acyl-carrier-protein] reductase (NADPH) (n-C14:0) (EC 2.3.1.86), no gene assigned.
- H2O + Myristoyl-ACP (n-C14:0ACP) -> Acyl carrier protein + H+ + Tetradecanoate (n-C14:0) in the cytosol. Fatty-acyl-ACP hydrolase (EC 3.1.2.14), encoded by PP_0922.
- H+ + Malonyl-[acyl-carrier protein] + Myristoyl-ACP (n-C14:0ACP) -> 3-Oxohexadecanoyl-[acyl-carrier protein] + Acyl carrier protein + CO2 in the cytosol. 3-oxoacyl-[acyl-carrier-protein] synthase (n-C16:0) (EC 2.3.1.86), encoded by PP_1916 or PP_4175 or PP_3303.
- 3-Oxohexadecanoyl-[acyl-carrier protein] + H+ + NADPH <-> R-3-hydroxypalmitoyl-[acyl-carrier protein] + NADP+ in the cytosol. 3-oxoacyl-[acyl-carrier-protein] reductase (n-C16:0) (EC 1.1.1.100, 2.3.1.-, 2.3.1.85), encoded by PP_1914.
- R-3-hydroxypalmitoyl-[acyl-carrier protein] -> H2O + Trans-Hexadec-2-enoyl-[acyl-carrier protein] in the cytosol. 3-hydroxyacyl-[acyl-carrier-protein] dehydratase (n-C16:0) (EC 2.3.1.-, 2.3.1.85, 2.3.1.86), encoded by PP_1602 or PP_4174.
- H+ + NADPH + Trans-Hexadec-2-enoyl-[acyl-carrier protein] -> NADP+ + Palmitoyl-ACP (n-C16:0ACP) in the cytosol. Enoyl-[acyl-carrier-protein] reductase (NADPH) (n-C16:0) (EC 1.3.1.10), no gene assigned.
- H2O + Palmitoyl-ACP (n-C16:0ACP) -> Acyl carrier protein + H+ + Hexadecanoate (n-C16:0) in the cytosol. Fatty-acyl-ACP hydrolase (EC 3.1.2.14), encoded by PP_0922.
- H+ + Malonyl-[acyl-carrier protein] + Palmitoyl-ACP (n-C16:0ACP) -> 3-Oxooctadecanoyl-[acyl-carrier protein] + Acyl carrier protein + CO2 in the cytosol. 3-oxoacyl-[acyl-carrier-protein] synthase (n-C18:0) (EC 2.3.1.41), encoded by PP_4175.
- 3-Oxooctadecanoyl-[acyl-carrier protein] + H+ + NADPH <-> (R)-3-Hydroxyoctadecanoyl-[acyl-carrier protein] + NADP+ in the cytosol. 3-oxoacyl-[acyl-carrier-protein] reductase (n-C18:0) (EC 1.1.1.100), encoded by PP_1914.
- (R)-3-Hydroxyoctadecanoyl-[acyl-carrier protein] -> H2O + Trans-octadec-2-enoyl-[acyl-carrier protein] in the cytosol. 3-hydroxyacyl-[acyl-carrier-protein] dehydratase (n-C18:0) (EC 2.3.1.-, 4.2.1.-, 4.2.1.61), encoded by PP_1602 or PP_4174.
- H+ + NADPH + Trans-octadec-2-enoyl-[acyl-carrier protein] -> Octadecanoyl-ACP (n-C18:0ACP) + NADP+ in the cytosol. Enoyl-[acyl-carrier-protein] reductase (NADPH) (n-C18:0) (EC 1.3.1.10), no gene assigned.

Genes: PP_1602, PP_4174, PP_0543, PP_0542, PP_0922, PP_4762, PP_0418, PP_4549, PP_4550, PP_2213, PP_5411, PP_1783, PP_3821, PP_5409, PP_0736, PP_1799, PP_1277, PP_1776, PP_0838, PP_1334, PP_4716, PP_5288, PP_0265, PP_1782, PP_1784, PP_0500, PP_1785, PP_1332, PP_1811, PP_0964, PP_1337, PP_1335, PP_1338, PP_0547, PP_1904, PP_3745, PP_2862, PP_1333, PP_4635, PP_1804, PP_4346, PP_1339, PP_1914, PP_1916, PP_4175, PP_3303

Subsystem: Cell Envelope Biosynthesis